Dechloromonas_aromatica_RCB_SEED_model (elenagasl/regolith-fertilization-models): genome-scale metabolic model of Dechloromonas aromatica RCB
File dechloromonas_v2 (1).sbml in the GitHub repository elenagasl/regolith-fertilization-models.

The model has 1229 reactions, 1439 metabolites and 688 genes. Metabolites by compartment: cytosol_0 1317, extracellular_0 122.
The model file names no subsystems; reactions are grouped by the subsystem or pathway that their identifiers have in BiGG, VMH, KEGG or MetaCyc, so a group may be only a fragment of its pathway.

Subsystems (reactions, genes):
- Reactions with no subsystem: 317, 249
- Transport: 71, 77
- Exchange and demand reactions: 64, 0
- Purine metabolism: 36, 38
- Pyrimidine metabolism: 29, 24
- Porphyrin and chlorophyll metabolism: 29, 20
- Arginine and proline metabolism: 24, 23
- Fatty acid elongation: 20, 15
- Glycine, serine and threonine metabolism: 20, 24
- Fatty acid biosynthesis: 20, 13
- Glycolysis / Gluconeogenesis: 19, 25
- Metabolism of xenobiotics by cytochrome P450: 19, 2
- Phenylalanine, tyrosine and tryptophan biosynthesis: 18, 19
- Lipopolysaccharide biosynthesis: 18, 13
- Folate biosynthesis: 15, 13
- Histidine metabolism: 15, 16
- Glyoxylate and dicarboxylate metabolism: 15, 24
- Cysteine and methionine metabolism: 14, 18
- Alanine, aspartate and glutamate metabolism: 14, 15
- Valine, leucine and isoleucine degradation: 14, 25
- Ubiquinone and other terpenoid-quinone biosynthesis: 14, 13
- Terpenoid backbone biosynthesis: 12, 10
- Nicotinate and nicotinamide metabolism: 12, 12
- Phenylalanine metabolism: 11, 21
- Citrate cycle (TCA cycle): 11, 13
- Pantothenate and CoA biosynthesis: 11, 9
- Vitamin B6 metabolism: 10, 10
- One carbon pool by folate: 10, 7
- Xylene degradation: 10, 10
- Biosynthesis of unsaturated fatty acids: 10, 1
- Lysine degradation: 9, 8
- Propanoate metabolism: 9, 12
- Riboflavin metabolism: 9, 6
- Benzoate degradation: 8, 8
- Glycerophospholipid metabolism: 8, 6
- Valine, leucine and isoleucine biosynthesis: 8, 8
- Lysine biosynthesis: 8, 7
- Amino sugar and nucleotide sugar metabolism: 8, 10
- Naphthalene degradation: 8, 3
- Pentose phosphate pathway: 8, 10
- Peptidoglycan biosynthesis: 7, 5
- Fatty Acid Degradation: 7, 15
- Pyruvate metabolism: 7, 9
- Streptomycin biosynthesis: 6, 6
- Tryptophan metabolism: 6, 3
- Primary bile acid biosynthesis: 6, 4
- Nitrogen metabolism: 6, 8
- Anthocyanin biosynthesis: 6, 1
- Carbon fixation in photosynthetic organisms: 6, 8
- Pentose and glucuronate interconversions: 5, 9
- Thiamine metabolism: 5, 4
- Tyrosine metabolism: 5, 4
- Starch and sucrose metabolism: 5, 6
- Fructose and mannose metabolism: 5, 6
- Inositol phosphate metabolism: 5, 6
- Geraniol degradation: 5, 5
- beta-Alanine metabolism: 5, 13
- Glutathione metabolism: 4, 9
- Drug metabolism - cytochrome P450: 4, 2
- Polycyclic aromatic hydrocarbon degradation: 4, 3
- Taurine and hypotaurine metabolism: 4, 7
- Phenylpropanoid biosynthesis: 4, 1
- Ascorbate and aldarate metabolism: 4, 4
- Retinol metabolism: 4, 3
- D-Glutamine and D-glutamate metabolism: 4, 3
- Dioxin degradation: 4, 2
- Chlorocyclohexane and chlorobenzene degradation: 4, 4
- Limonene and pinene degradation: 3, 2
- Carotenoid biosynthesis: 3, 1
- alpha-Linolenic acid metabolism: 3, 3
- Zeatin biosynthesis: 3, 2
- Fluorobenzoate degradation: 3, 2
- Steroid biosynthesis: 3, 2
- Synthesis and degradation of ketone bodies: 3, 3
- D-Alanine metabolism: 3, 2
- Isoquinoline alkaloid biosynthesis: 3, 1
- Sulfur metabolism: 3, 3
- Aminobenzoate degradation: 3, 3
- Chloroalkane and chloroalkene degradation: 3, 6
- Butanoate metabolism: 3, 8
- Glycerolipid metabolism: 3, 4
- Ethylbenzene degradation: 2, 2
- Styrene degradation: 2, 4
- Carbon fixation pathways in prokaryotes: 2, 6
- Methane metabolism: 2, 5
- Toluene degradation: 2, 4
- Arachidonic acid metabolism: 2, 2
- Ether lipid metabolism: 2, 1
- D-Arginine and D-ornithine metabolism: 2, 2
- superpathway of chorismate metabolism: 2, 2
- Galactose metabolism: 2, 5
- Lipid A-core biosynthesis (E. coli K-12): 2, 2
- sophoraflavanone G biosynthesis: 2, 2
- Polyketide sugar unit biosynthesis: 2, 2
- Biotin metabolism: 2, 2
- adenosylcobalamin biosynthesis II (aerobic): 2, 1
- long-chain fatty acid activation: 2, 5
- Drug metabolism - other enzymes: 2, 2
- Biosynthesis of siderophore group nonribosomal peptides: 1, 1
- superpathway of purines degradation in plants: 1, 1
- (aminomethyl)phosphonate degradation: 1, 1
- Phosphonate and phosphinate metabolism: 1, 1
- pyruvate fermentation to opines: 1, 2
- Flavonoid biosynthesis: 1, 1
- Clavulanic acid biosynthesis: 1, 1
- Indole alkaloid biosynthesis: 1, 1
- DDT degradation: 1, 1
- superoxide radicals degradation: 1, 2
- rubber biosynthesis: 1, 1
- heterolactic fermentation: 1, 1
- superpathway of phospholipid biosynthesis II (plants): 1, 1
- ATP biosynthesis: 1, 6
- Caprolactam degradation: 1, 1
- acetoin degradation: 1, 2
- Cyanoamino acid metabolism: 1, 1
- ophiobolin F biosynthesis: 1, 2
- aerobic respiration I (cytochrome c): 1, 5
- Selenocompound metabolism: 1, 1
- Glycosphingolipid biosynthesis - ganglio series: 1, 1
- pyruvate fermentation to hexanol (engineered): 1, 2
- L-lysine biosynthesis V: 1, 1
- Sesquiterpenoid and triterpenoid biosynthesis: 1, 1
- Atrazine degradation: 1, 2
- superpathway of cytosolic glycolysis (plants), pyruvate dehydrogenase and TCA cycle: 1, 3
- L-cysteine degradation III: 1, 1
- pentose phosphate pathway (oxidative branch) I: 1, 1
- beta-alanine biosynthesis II: 1, 1
- 2'-deoxymugineic acid phytosiderophore biosynthesis: 1, 2
- superpathway of (Kdo)2-lipid A biosynthesis: 1, 0

Biomass reaction GramNegativeBiomass auto biomass: 0.184355 L-Proline + 0.427934 L-Alanine + 0.285438 L-Lysine + 0.00309647 TPP + 0.0908319 UTP + 0.219088 L-Glutamine + 0.00309647 Mg + 0.179456 L-Serine + 0.00309647 Fe2+ + 0.00309647 S-Adenosyl-L-methionine + 0.00309647 Cu2+ + 0.50987 Glycine + 0.00309647 Heme + 0.010648 Phosphatidylglycerol dioctadecanoyl + 0.0472019 L-Tryptophan + 0.00309647 fe3 + DNA replication + 0.00309647 10-Formyltetrahydrofolate + 0.0250106 Bactoprenyl diphosphate + 0.219088 L-Glutamate + 0.00309647 NADP + 0.00309647 K+ + 0.135407 GTP + 0.200831 L-Asparagine + 0.00309647 Tetrahydrofolate + 0.0792636 L-Histidine + 0.0841036 CTP + 0.010648 Dianteisoheptadecanoylphosphatidylglycerol + 0.00309647 Spermidine + 0.00309647 Ubiquinone-8 + 0.0761465 L-Cysteine + RNA transcription + 0.352233 L-Valine + 0.00309647 Co2+ + 0.010648 Isoheptadecanoylcardiolipin (B. subtilis) + 0.010648 Dianteisoheptadecanoylphosphatidylethanolamine + 0.00309647 Siroheme + 0.00309647 2-Demethylmenaquinone 8 + 0.246697 L-Arginine + 0.00309647 Calomide + 35.5403 H2O + 0.0189667 dCTP + 0.010648 Anteisoheptadecanoylcardiolipin (B. subtilis) + 0.00309647 Pyridoxal phosphate + 0.010648 Stearoylcardiolipin (B. subtilis) + 0.200831 L-Aspartate + 0.00309647 Menaquinone 8 + 0.00309647 Putrescine + 0.00309647 Sulfate + 0.010648 phosphatidylethanolamine dioctadecanoyl + 0.010648 Diisoheptadecanoylphosphatidylethanolamine + 0.00309647 Mn2+ + 0.00309647 Cl- + 0.00309647 Ca2+ + 0.127801 L-Methionine + Protein biosynthesis + 0.00309647 Riboflavin + 0.120677 L-Tyrosine + 0.00309647 FAD + 0.375389 L-Leucine + 0.00309647 Zn2+ + 0.154519 L-Phenylalanine + 0.0250106 Peptidoglycan polymer (n subunits) + 0.0130716 dATP + 0.211073 L-Threonine + 0.00309647 5-Methyltetrahydrofolate + 0.00309647 CoA + 0.00309647 GSH + 0.00309647 NAD + 0.00309647 ACP + 0.010648 Diisoheptadecanoylphosphatidylglycerol + 0.0189667 dGTP + 40.1102 ATP + 0.241799 L-Isoleucine + 0.0130716 TTP + 0.0250106 core oligosaccharide lipid A => 0.0250106 Peptidoglycan polymer (n-1 subunits) + 40 ADP + 0.00309647 Dimethylbenzimidazole + 0.484595 PPi + Biomass + 0.00309647 apo-ACP + 39.9969 Phosphate + 40 H+ + 0.00309647 Cobinamide